Path2Models BMID000000141775: Biotin metabolism
Organism: Bifidobacterium longum subsp. longum (strain JDM301)
4 reactions and 3 genes.
The model assigns no subsystems; reactions are grouped by the KEGG pathway of their KEGG reaction, so a group may be only a fragment of its pathway. Arrows are two-way because the pipeline did not curate directions.

1. Biotinyl-5'-AMP:apo-[carboxylase] ligase (AMP-forming) (MNXR48741_i), EC 6.3.4.10, 6.3.4.11, 6.3.4.15, 6.3.4.9
   H(+) + AMP + Holo-[carboxylase] ⇌ biotinyl-5'-AMP + Apo-[carboxylase]  (intracellular)
   Genes: BLJ_1811

2. biotin:CoA ligase (AMP-forming) (MNXR934_i), EC 6.2.1.11, 6.3.4.10, 6.3.4.11, 6.3.4.15, 6.3.4.9
   H(+) + ATP + biotin ⇌ diphosphate(3-) + biotinyl-5'-AMP  (intracellular)
   Genes: BLJ_1811

3. 3-hydroxyglutaryl-[acp]-methyl-ester:NADP+ oxidoreductase (MNXR61368_i), EC 1.1.1.100
   H(+) + NADPH + 3-Ketoglutaryl-[acp] methyl ester ⇌ NADP(+) + 3-Hydroxyglutaryl-[acp] methyl ester  (intracellular)
   Genes: BLJ_0323 or BLJ_1835

4. 3-hydroxypimeloyl-[acp]-methyl-ester:NADP+ oxidoreductase (MNXR61372_i), EC 1.1.1.100
   H(+) + NADPH + 3-Ketopimeloyl-[acp] methyl ester ⇌ NADP(+) + 3-Hydroxypimeloyl-[acp] methyl ester  (intracellular)
   Genes: BLJ_0323 or BLJ_1835